One subsystem of . (ModelSEED/MicrobiomeNotebooks), a genome-scale metabolic model of Mediterraneibacter gnavus ATCC 29149: 3 reactions and 3 genes.
The model file names no subsystems; reactions are grouped by the subsystem or pathway that their identifiers have in BiGG, VMH, KEGG or MetaCyc, so a group may be only a fragment of its pathway.

- ATP + L-Alanine + UDP-MurNAc => ADP + Phosphate + H+ + UDP-N-acetylmuramoyl-L-alanine in the cytosol. UDP-N-acetylmuramate:L-alanine ligase (ADP-forming) (EC 6.3.2.8), encoded by MMHOAN_13140.
- ATP + D-Glutamate + UDP-N-acetylmuramoyl-L-alanine => ADP + Phosphate + H+ + UDP-N-acetylmuramoyl-L-alanyl-D-glutamate in the cytosol. UDP-N-acetylmuramoyl-L-alanine:D-glutamate ligase(ADP-forming) (EC 6.3.2.9), encoded by MMHOAN_10030.
- L-Glutamate <=> D-Glutamate in the cytosol. glutamate racemase (EC 5.1.1.3), encoded by MMHOAN_13740.

Genes: MMHOAN_13140, MMHOAN_10030, MMHOAN_13740

Subsystem: D-Glutamine and D-glutamate metabolism